One subsystem of AGORA2 Veillonella sp ACP1, a genome-scale metabolic model of Veillonella sp ACP1, version 2.01: 17 reactions and 12 genes.

- Citrate ⇌ cis-Aconitate + H2O in the cytosol. aconitase (half-reaction A, Citrate hydro-lyase) (EC 4.2.1.3), no gene assigned. MetaNetX MNXR443.
- cis-Aconitate + H2O ⇌ Isocitrate in the cytosol. aconitase (half-reaction B, Isocitrate hydro-lyase) (EC 4.2.1.3), no gene assigned. MetaNetX MNXR30609.
- Isocitrate + NAD+ → 2-Oxoglutarate + CO2 + NADH in the cytosol. isocitrate dehydrogenase NAD irreversible, no gene assigned.
- Isocitrate + NADP+ ⇌ 2-Oxoglutarate + CO2 + NADPH in the cytosol. isocitrate dehydrogenase (NADP) (EC 1.1.1.42), no gene assigned.
- CO2 + Reduced ferredoxin + Succinyl-CoA ⇌ 2-Oxoglutarate + CoA + Oxidized ferredoxin + H+ in the cytosol. 2-oxoglutarate synthase (rev) (EC 1.2.7.3), encoded by HMPREF1151_RS09350 or HMPREF1151_RS09345. MetaNetX MNXR84838.
- Citrate → Acetate + Oxaloacetate in the cytosol. Citrate Lyase (EC 4.1.3.6), encoded by HMPREF1151_RS01205 or HMPREF1151_RS01200 or HMPREF1151_RS01210. Rhea 10763; KEGG R00362; MetaNetX MNXR96731.
- L-malate + NAD+ ⇌ H+ + NADH + Oxaloacetate in the cytosol. Malate Dehydrogenase (EC 1.1.1.299, 1.1.1.37), encoded by HMPREF1151_RS06815. Rhea 21435; KEGG R00342; MetaNetX MNXR101439.
- Citrate + CoA + H+ ⇌ Acetyl-CoA + H2O + Oxaloacetate in the cytosol. Oxaloacetate synthase, reversible (EC 2.3.3.1, 2.3.3.3, 4.1.3.7), no gene assigned. MetaNetX MNXR1298.
- ATP + Oxaloacetate ⇌ ADP + CO2 + Phosphoenolpyruvate in the cytosol. phosphoenolpyruvate carboxykinase (EC 4.1.1.49), encoded by HMPREF1151_RS08395. MetaNetX MNXR4383.
- FADH2 + Ubiquinone-8 ⇌ FAD + Ubiquinol-8 in the cytosol. succinate dehyrdogenase (EC 1.3.99.1), encoded by HMPREF1151_RS00585 and HMPREF1151_RS00590. MetaNetX MNXR84240.
- Fumarate + Menaquinol 8 → Menaquinone 8 + Succinate in the cytosol. fumarate reductase (EC 1.3.99.1), encoded by HMPREF1151_RS00585 or (HMPREF1151_RS00590 and HMPREF1151_RS00585). MetaNetX MNXR26704.
- FAD + Succinate ⇌ FADH2 + Fumarate in the cytosol. succinate dehydrogenase (EC 1.3.5.2), encoded by HMPREF1151_RS00585 and HMPREF1151_RS00590 and unknown gene. MetaNetX MNXR82874.
- 2-Demethylmenaquinol 8 + Fumarate → 2-Demethylmenaquinone 8 + Succinate in the cytosol. fumarate reductase (EC 1.3.99.1), encoded by HMPREF1151_RS00585 or (HMPREF1151_RS00590 and HMPREF1151_RS00585). MetaNetX MNXR69006.
- Ubiquinone-8 + Succinate → Fumarate + Ubiquinol-8 in the cytosol. succinate dehydrogenase (irreversible) (EC 1.3.5.2), encoded by HMPREF1151_RS00585 or (HMPREF1151_RS00590 and HMPREF1151_RS00585). MetaNetX MNXR69008.
- Fumarate + Ubiquinol-8 → Ubiquinone-8 + Succinate in the cytosol. fumarate reductase (EC 1.3.99.1), no gene assigned.
- ATP + CoA + Succinate ⇌ ADP + phosphate + Succinyl-CoA in the cytosol. succinyl-CoA synthetase (ADP-forming) (EC 6.2.1.5), no gene assigned. MetaNetX MNXR4958.
- Fumarate + H2O ⇌ L-malate in the cytosol. Fumarase (EC 4.2.1.2), encoded by (HMPREF1151_RS01740 or HMPREF1151_RS01745) or HMPREF1151_RS00790. Rhea 12463; KEGG R01082; MetaNetX MNXR99705.

Subsystem: Citric acid cycle